Model Exported from COBRA Toolbox (hongzhonglu/yeast_GEM_multi_omics_analysis): Transport [m, mm]
Organism: Saccharomyces cerevisiae S288C
5 reactions and 3 genes.

reaction | equation | compartment | EC | gene rule | PMID
r_3957: H+ transport, mitochondrion-mitochondrial membrane | H+ (s_0799) <-> H+ (s_3094) | cytoplasm | - | - | -
r_3958: glycerol 3-phosphate transport, mitochondrion-mitochondrial membrane | glycerol 3-phosphate (s_0770) <-> glycerol 3-phosphate (s_3218) | cytoplasm | - | - | -
r_3960: CTP transport, mitochondrion-mitochondrial membrane | CTP (s_0541) <-> CTP (s_3093) | cytoplasm | - | RIM2 | -
r_3961: phosphate transport, mitochondrion-mitochondrial membrane | phosphate (s_1326) <-> phosphate (s_3228) | cytoplasm | - | PIC2 or MIR1 | -
r_3962: diphosphate transport, mitochondrion-mitochondrial membrane | diphosphate (s_0636) <-> diphosphate (s_3095) | cytoplasm | - | - | -

Genes: RIM2, PIC2, MIR1